AGORA2 Escherichia coli 93 0055: Citric acid cycle
Organism: Escherichia coli 93 0055
24 reactions and 36 genes.

1. aconitase (half-reaction A, Citrate hydro-lyase) (ACONTa), EC 4.2.1.3
   Citrate ⇌ cis-Aconitate + Water  (cytosol)
   Genes: BE32_RS24670 or (BE32_RS17050 and BE32_RS17050)

2. aconitase (half-reaction B, Isocitrate hydro-lyase) (ACONTb), EC 4.2.1.3
   cis-Aconitate + Water ⇌ Isocitrate  (cytosol)
   Genes: BE32_RS24670 or (BE32_RS17050 and BE32_RS17050)

3. isocitrate dehydrogenase NAD irreversible (ICDHxi)
   Isocitrate + Nicotinamide adenine dinucleotide → 2-Oxoglutarate + Carbon dioxide + Nicotinamide adenine dinucleotide - reduced  (cytosol)

4. 2-oxoglutarate dehydrogenase (r0163c), EC 1.2.4.2
   2-Oxoglutarate + proton + Thiamine diphosphate → 3-Carboxy-1-hydroxypropyl-ThPP + Carbon dioxide  (cytosol)
   Genes: 1005403.3.103_13.peg or 1005403.3.777_11.peg or 1005403.3.778_12.peg

5. 3-Carboxy-1-hydroxypropyl-ThPP:lipoamide (3CARLPDH), EC 1.2.4.2
   3-Carboxy-1-hydroxypropyl-ThPP + lipoamide ⇌ S-Succinyldihydrolipoamide + Thiamine diphosphate  (cytosol)
   Genes: 1005403.3.103_13.peg or 1005403.3.777_11.peg or 1005403.3.778_12.peg

6. Isocitrate Dehydrogenase (NADP) (ICDHy), EC 1.1.1.42
   Isocitrate + Nicotinamide adenine dinucleotide phosphate → 2-Oxoglutarate + Carbon dioxide + Nicotinamide adenine dinucleotide phosphate - reduced  (cytosol)
   Genes: 1005403.3.1481_7.peg

7. Isocitrate lyase (ICL), EC 4.1.3.1
   Isocitrate → glyoxylate + Succinate  (cytosol)
   Genes: 1005403.3.4794_41.peg

8. succinate dehydrogenase (SUCD1i)
   Flavin adenine dinucleotide oxidized + Succinate → Flavin adenine dinucleotide reduced + Fumarate  (cytosol)

9. fumarate reductase (FRD2), EC 1.3.99.1
   Fumarate + Menaquinol 8 → Menaquinone 8 + Succinate  (cytosol)
   Genes: 1005403.3.4956_26.peg or 1005403.3.4957_24.peg

10. succinate dehydrogenase (irreversible) (menaquinone8) (SUCDimq)
   Menaquinone 8 + Succinate → Fumarate + Menaquinol 8  (cytosol)
   Genes: 1005403.3.772_29.peg or 1005403.3.773_33.peg

11. fumarate reductase (FRD3), EC 1.3.99.1
   2-Demethylmenaquinol 8 + Fumarate → 2-Demethylmenaquinone 8 + Succinate  (cytosol)
   Genes: 1005403.3.4956_26.peg or 1005403.3.4957_24.peg

12. succinate dehydrogenase (irreversible) (SUCDi), EC 1.3.5.2
   Ubiquinone-8 + Succinate → Fumarate + Ubiquinol-8  (cytosol)
   Genes: 1005403.3.772_29.peg or 1005403.3.773_33.peg

13. fumarate reductase (FRD7), EC 1.3.99.1
   Fumarate + Ubiquinol-8 → Ubiquinone-8 + Succinate  (cytosol)

14. succinyl-CoA synthetase (ADP-forming) (SUCOAS), EC 6.2.1.5
   ATP + Coenzyme A + Succinate ⇌ ADP + hydrogenphosphate + Succinyl-CoA  (cytosol)
   Genes: 1005403.3.779_21.peg or 1005403.3.780_20.peg

15. succinyl-CoA:enzyme N6-(dihydrolipoyl)lysine S-succinyltransferase, irreversible (r0556ci)
   dihydrolipoamide + Succinyl-CoA → S-Succinyldihydrolipoamide + Coenzyme A  (cytosol)
   Genes: 1005403.3.103_13.peg or 1005403.3.777_11.peg or 1005403.3.778_12.peg

16. Fumarase (FUM), EC 4.2.1.2
   Fumarate + Water ⇌ L-malate  (cytosol)
   Genes: 1005403.3.2138_36.peg or 1005403.3.2139_34.peg or 1005403.3.4923_35.peg or 1005403.3.4941_36.peg or 1005403.3.784_37.peg

17. (S)-Malate:FAD oxidoreductase, irreversible (MALFADOi)
   Flavin adenine dinucleotide oxidized + L-malate → Flavin adenine dinucleotide reduced + Oxaloacetate  (cytosol)
   Genes: BE32_RS11560 or WP_000758066.1

18. Malate Dehydrogenase (MDH), EC 1.1.1.299, 1.1.1.37
   L-malate + Nicotinamide adenine dinucleotide ⇌ proton + Nicotinamide adenine dinucleotide - reduced + Oxaloacetate  (cytosol)
   Genes: 1005403.3.3920_38.peg

19. ITP oxaloacetate carboxy lyase adding ITP phosphoenolpyruvate forming, irreversible (OAACLi)
   ITP(3-) + Oxaloacetate → Carbon dioxide + IDP(3-) + Phosphoenolpyruvate  (cytosol)
   Genes: BE32_RS04650

20. Oxaloacetate synthase, reversible (OAASr), EC 2.3.3.1, 2.3.3.3, 4.1.3.7
   Citrate + Coenzyme A + proton ⇌ Acetyl-CoA + Water + Oxaloacetate  (cytosol)
   Genes: 1005403.3.770.peg

21. phosphoenolpyruvate carboxykinase (PPCK), EC 4.1.1.49
   ATP + Oxaloacetate → ADP + Carbon dioxide + Phosphoenolpyruvate  (cytosol)
   Genes: BE32_RS05995

22. malic enzyme (NAD) (ME1), EC 1.1.1.38
   L-malate + Nicotinamide adenine dinucleotide → Carbon dioxide + Nicotinamide adenine dinucleotide - reduced + Pyruvate  (cytosol)
   Genes: BE32_RS16140 or WP_000433455.1

23. Citrate Lyase (CITL), EC 4.1.3.6
   Citrate → Acetate + Oxaloacetate  (cytosol)
   Genes: BE32_RS22060 or BE32_RS22065 or BE32_RS22055

24. succinate dehyrdogenase (SUCD4), EC 1.3.99.1
   Flavin adenine dinucleotide reduced + Ubiquinone-8 ⇌ Flavin adenine dinucleotide oxidized + Ubiquinol-8  (cytosol)
   Genes: ((WP_000775540.1 or BE32_RS21595 or BE32_RS01860) and (BE32_RS01865 or BE32_RS21590)) or BE32_RS0125520 or BE32_RS21600